Cardiolipin Biosynthesis CL(15:0/a-15:0/a-17:0/i-18:0) (SMP0222485)

Organism: Homo sapiens
Category: Metabolite Pathway / Metabolic

Summary
Cardiolipin (CL) is an important component of the inner mitochondrial membrane where it constitutes about 20% of the total lipid composition. It is essential for the optimal function of numerous enzymes that are involved in mitochondrial energy metabolism (Wikipedia). Cardiolipin biosynthesis occurs mainly in the mitochondria, but there also exists an alternative synthesis route for CDP-diacylglycerol that takes place in the endoplasmic reticulum. This second route may supplement this pathway. All membrane-localized enzymes are coloured dark green in the image. First, dihydroxyacetone phosphate (or glycerone phosphate) from glycolysis is used by the cytosolic enzyme glycerol-3-phosphate dehydrogenase [NAD(+)] to synthesize sn-glycerol 3-phosphate. Second, the mitochondrial outer membrane enzyme glycerol-3-phosphate acyltransferase esterifies an acyl-group to the sn-1 position of sn-glycerol 3-phosphate to form 1-acyl-sn-glycerol 3-phosphate (lysophosphatidic acid or LPA). Third, the enzyme 1-acyl-sn-glycerol-3-phosphate acyltransferase converts LPA into phosphatidic acid (PA or 1,2-diacyl-sn-glycerol 3-phosphate) by esterifying an acyl-group to the sn-2 position of the glycerol backbone. PA is then transferred to the inner mitochondrial membrane to continue cardiolipin synthesis. Fourth, magnesium-dependent phosphatidate cytidylyltransferase catalyzes the conversion of PA into CDP-diacylglycerol. Fifth, CDP-diacylglycerol--glycerol-3-phosphate 3-phosphatidyltransferase synthesizes phosphatidylglycerophosphate (PGP). Sixth, phosphatidylglycerophosphatase and protein-tyrosine phosphatase dephosphorylates PGP to form phosphatidylglycerol (PG). Last, cardiolipin synthase catalyzes the synthesis of cardiolipin by transferring a phosphatidyl group from a second CDP-diacylglycerol to PG. It requires a divalent metal cation cofactor.

Reactions among these elements
1. Dihydroxyacetone phosphate + NADH => Glycerol 3-phosphate + NAD; enzyme: Glycerol-3-phosphate dehydrogenase [NAD(+)], cytoplasmic (GPD1)
2. CDP-DG(15:0/15:0) + Glycerol 3-phosphate => PGP(15:0/15:0) + Cytidine monophosphate; enzyme: CDP-diacylglycerol--glycerol-3-phosphate 3-phosphatidyltransferase, mitochondrial

Proteins
Glycerol-3-phosphate dehydrogenase [NAD(+)], cytoplasmic (GPD1, P21695); 1-Acyl-sn-glycerol-3-phosphate acyltransferase epsilon (AGPAT5, Q9NUQ2); Phosphatidate cytidylyltransferase 2 (CDS2, O95674); CDP-diacylglycerol--glycerol-3-phosphate 3-phosphatidyltransferase, mitochondrial (PGS1, Q32NB8); Phosphatidylglycerophosphatase and protein-tyrosine phosphatase 1 (PTPMT1, Q8WUK0); Cardiolipin synthase (CRLS1, Q9UJA2); Glycerol-3-phosphate acyltransferase

Genes in the diagram
GPAM

Metabolites
CDP-DG(15:0/15:0); Coenzyme A; Cytidine monophosphate; Cytidine triphosphate; Dihydroxyacetone phosphate; Glycerol 3-phosphate; Hydrogen Ion; LysoPA(15:0/0:0); NAD; NADH; Oleoyl-CoA; PA(15:0/15:0); PG(16:0/16:0); PGP(15:0/15:0); Phosphate; Pyrophosphate; Tetradecanoyl-CoA ; Water

References
PMID 16678169, PMID 21173190, PMID 22409430, PMID 18238778, PMID 16460752, PMID 24549054, PMID 7772607, PMID 14702039, PMID 17974005